Genome-scale model of Yarrowia lipolytica W29 (yhong075-sketch/iyali26_gem), a genome-scale metabolic model of Yarrowia lipolytica: subsystems with one or two reactions

- H2O [cytoplasm] + ATP [cytoplasm] + H+_p+1 [cytoplasm] -> phosphate [cytoplasm] + ADP [cytoplasm] + H+_p+1 [extracellular]. ATPase, cytosolic (EC 3.6.1.5, 7.1.2.1), encoded by YALI1_B28659g.
Subsystem: Maintenance

- S-adenosyl-L-methionine + 2-(3-amino-3-carboxypropyl)-L-histidine -> S-adenosyl-L-homocysteine + 2-[3-carboxy-3-(methylammonio)propyl]-L-histidine in the cytoplasm. diphthine synthase (EC 2.1.1.98, 2.1.1.314), encoded by COBRAProtein286.
Subsystem: Diphtamide biosynthesis

- ATP + CoA + itaconate <-> phosphate + ADP + itaconyl-CoA in the mitochondria. itaconate-CoA ligase (ADP-forming) (EC 6.2.1.5), encoded by YALI1_D05873g and COBRAProtein458.
Subsystem: C5-branched dibasic acid metabolism

- 5-methyltetrahydrofolate + L-homocysteine -> L-methionine + THF in the cytoplasm. methionine synthase (EC 2.1.1.13), encoded by COBRAProtein64.
Subsystem: Cysteine and methionine metabolism, one carbon pool by folate

- sedoheptulose 1,7-bisphosphate <-> D-erythrose 4-phosphate + dihydroxyacetone phosphate + 2 H+_p+1 in the cytoplasm. sedoheptulose 1,7-bisphosphate D-glyceraldehyde-3-phosphate-lyase (EC 4.1.2.13, 4.1.2.-), encoded by COBRAProtein267.
Subsystem: Carbon metabolism

- 2-oxoglutarate + oxygen + taurine + H+_p+1 -> CO2 + succinate + sulphite + aminoacetaldehyde in the cytoplasm. taurine dioxygenase (EC 1.14.11.17), encoded by YALI1_F30034g.
Subsystem: Taurine and hypotaurine metabolism

- 4 isopentenyl diphosphate + pentaprenyl diphosphate -> 4 diphosphate + nonaprenyl diphosphate in the mitochondria. all-trans-nonaprenyl-diphosphate synthase (four-IPP lump) (EC 2.5.1.-, 2.5.1.85), encoded by COBRAProtein644.
Subsystem: Polyprenyl biosynthesis

- 2 H+_p+1 [cytoplasm] + H2O [cytoplasm] + ATP [cytoplasm] -> phosphate [cytoplasm] + ADP [cytoplasm] + 2 H+_p+1 [Golgi apparatus]. V-ATPase, Golgi, encoded by (COBRAProtein664 and COBRAProtein668 and YALI1_D00581g and COBRAProtein666 and COBRAProtein663 and YALI1_F20965g and COBRAProtein669 and YALI1_F31854g and YALI1_F21690g and YALI1_E37063g and YALI1_E32332g and COBRAProtein667) or (YALI1_F38820g and YALI1_F13017g).
- 2 H+_p+1 [cytoplasm] + H2O [cytoplasm] + ATP [cytoplasm] -> phosphate [cytoplasm] + ADP [cytoplasm] + 2 H+_p+1 [vacuole]. V-ATPase, vacuole, encoded by (COBRAProtein664 and COBRAProtein668 and YALI1_D00581g and COBRAProtein666 and COBRAProtein663 and YALI1_F20965g and COBRAProtein669 and YALI1_F31854g and YALI1_F21690g and YALI1_E37063g and YALI1_E32332g and COBRAProtein667) or (YALI1_F38820g and YALI1_F13017g). Closed in the default model.
Subsystem: ATPase

- palmitoyl-CoA + oxygen + NADH -> palmitoleoyl-CoA + 2 H2O + NAD in the endosomal membrane. palmitoyl-CoA desaturase (n-C16:0CoA - n-C16:1CoA), ER membrane (EC 1.14.19.1), encoded by YALI1_C07638g.
- stearoyl-CoA + oxygen + NADH -> oleoyl-CoA + 2 H2O + NAD in the endosomal membrane. stearoyl-CoA desaturase (n-C18:0CoA - n-C18:1CoA), ER membrane (EC 1.14.19.1), encoded by YALI1_C07638g.
Subsystem: Fatty acid desaturation

- 1-phosphatidyl-1D-myo-inositol [endosomal membrane] <-> 1-phosphatidyl-1D-myo-inositol [nucleus]. 1-phosphatidyl-1D-myo-inositol transport, ER membrane-nucleus, no gene assigned.
Subsystem: Transport, ER membrane to nucleus

- H2O + Salicin-6-phosphate + 2 H+_p+1 -> D-glucose 6-phosphate + Salicyl alcohol in the cytoplasm. Salicin 6-phosphate glucohydrolase (EC 3.2.1.86), no gene assigned.
Subsystem: Carbohydrate metabolism

- L-histidine [cytoplasm] -> L-histidine [vacuole]. L-histidine transport, encoded by YALI1_F35690g or YALI1_D29523g or YALI1_E21478g.
- L-lysine [cytoplasm] -> L-lysine [vacuole]. L-lysine transport, encoded by YALI1_F35690g or YALI1_D29523g or YALI1_E21478g.
Subsystem: Transport, vacuolar

- UDP-N-acetyl-D-glucosamine [endoplasmic reticulum] <-> UDP-N-acetyl-D-glucosamine [cytoplasm]. UDP-N-acetyl-alpha-D-glucosamine transport, no gene assigned.
Subsystem: Transport, Endoplasmic reticulum

- iron_Fe [extracellular] -> iron_Fe [cytoplasm]. iron (II) transport, encoded by YALI1_F07747g.
- Decanedioate [cytoplasm] -> Decanedioate [extracellular]. Decanedioate extracellular transport, no gene assigned.
Subsystem: Transport, Extracellular

- 2 H2O + Indole 3 acetonitrile -> ammonium + indole-3-acetate in the cytoplasm. nitrilase (EC 3.5.5.1), encoded by YALI1_B09367g or YALI1_F36733g.
Subsystem: Nitrogen Metabolism

- 2 H2O + alpha_Aminopropiononitrile -> ammonium + L-alanine in the cytoplasm. nitrilase (EC 3.5.5.1), encoded by YALI1_B09367g or YALI1_F36733g.
- 2 H2O + gamma Amino gamma cyanobutanoate -> ammonium + L-glutamate in the cytoplasm. nitrilase (EC 3.5.5.1), encoded by YALI1_B09367g or YALI1_F36733g.
Subsystem: Other Amino Acid Metabolism

- H2O + 2 -> ammonium + Phenylacetic_acid in the cytoplasm. amidase (EC 3.5.1.4, 3.5.1.11), encoded by COBRAProtein165.
- H2O + Indole 3 acetamide -> ammonium + indole-3-acetate in the cytoplasm. amidase (EC 3.5.1.4, 3.5.1.11), encoded by COBRAProtein165.
Subsystem: Tyrosine Tryptophan and Phenylalanine Metabolism

- Dodecanedioate [cytoplasm] -> Dodecanedioate [extracellular]. Dodecanedioate peroxisomal transport, no gene assigned.
- Hexadecanedioate [cytoplasm] -> Hexadecanedioate [extracellular]. Hexadecanedioate peroxisomal transport, no gene assigned.
Subsystem: Transport, Peroxisomal

- CoA + ATP + Acetate + H+_p+1 -> acetyl-CoA + AMP + diphosphate in the peroxisome. acetyl CoA synthetase (EC 6.2.1.1), encoded by YALI1_F08845g.
Subsystem: Pyruvate Metabolism

- geranyl diphosphate -> D-Limonene in the cytoplasm. D-Limonene synthase, no gene assigned.
Subsystem: D-Limonene synthase

- D-Limonene [cytoplasm] <-> D-Limonene [extracellular]. D-Limonene transport, no gene assigned.
- 3-dehydroshikimate [cytoplasm] <-> 3-dehydroshikimate [extracellular] + H+_p+1 [cytoplasm]. 3-dehydroshikimate transport, no gene assigned.
Subsystem: Transport